Fatty acid desaturation (even-chain) in Homo sapiens
Subsystem of blankName (saracardoso/Metabolic_Models), a genome-scale metabolic model of Homo sapiens. It holds 12 reactions and 6 genes.

- H+ + myristoyl-CoA + NADPH + O2 -> (9E)-tetradecenoyl-CoA + 2 H2O + NADP+ in the cytosol. MAR02281 (EC 1.14.19.1), encoded by SCD or SCD5. Closed in the default model.
- H+ + myristoyl-CoA + NADPH + O2 -> (7Z)-tetradecenoyl-CoA + 2 H2O + NADP+ in the cytosol. MAR02282 (EC 1.14.19.1), encoded by SCD or SCD5. Closed in the default model.
- H+ + myristoyl-CoA + NADPH + O2 -> 5-tetradecenoyl-CoA + 2 H2O + NADP+ in the cytosol. MAR02284 (EC 1.14.19.1), encoded by SCD or SCD5. Closed in the default model.
- H+ + NADPH + O2 + palmitoyl-CoA -> 2 H2O + NADP+ + palmitoleoyl-CoA in the cytosol. MAR02286 (EC 1.14.19.1), encoded by SCD or SCD5. Closed in the default model.
- H+ + NADPH + O2 + palmitoyl-CoA -> 7-hexadecenoyl-CoA + 2 H2O + NADP+ in the cytosol. MAR02287 (EC 1.14.19.1), encoded by SCD or SCD5. Closed in the default model.
- H+ + NADPH + O2 + stearoyl-CoA -> (13Z)-octadecenoyl-CoA + 2 H2O + NADP+ in the cytosol. MAR02292 (EC 1.14.19.1), encoded by SCD or SCD5. Closed in the default model.
- H+ + NADPH + O2 + stearoyl-CoA -> cis-vaccenoyl-CoA + 2 H2O + NADP+ in the cytosol. MAR02293 (EC 1.14.19.1), encoded by SCD or SCD5.
- H+ + NADPH + O2 + stearoyl-CoA -> 2 H2O + NADP+ + oleoyl-CoA in the cytosol. MAR02294 (EC 1.14.19.1), encoded by SCD or SCD5 or FADS6. Closed in the default model.
- H+ + NADPH + O2 + oleoyl-CoA -> (6Z,9Z)-octadecadienoyl-CoA + 2 H2O + NADP+ in the cytosol. MAR02359 (EC 1.14.19.-), encoded by FADS2 or FADS1 or FADS3. Closed in the default model.
- H+ + NADPH + O2 + stearoyl-CoA -> (9E)-octadecenoyl-CoA + 2 H2O + NADP+ in the cytosol. MAR02295 (EC 1.14.19.1), encoded by SCD or SCD5. Closed in the default model.
- H+ + NADPH + O2 + stearoyl-CoA -> (7Z)-octadecenoyl-CoA + 2 H2O + NADP+ in the cytosol. MAR02296 (EC 1.14.19.1), encoded by SCD or SCD5.
- (8Z,11Z)-eicosadienoyl-CoA + H+ + NADPH + O2 -> (5Z,8Z,11Z)-eicosatrienoyl-CoA + 2 H2O + NADP+ in the cytosol. MAR02365 (EC 1.14.19.-), encoded by FADS2 or FADS1 or FADS3. Closed in the default model.